One subsystem of KBase model GCF_000252445.1, a genome-scale metabolic model of Deinococcus gobiensis I-0: 60 reactions and 50 genes.
The model file names no subsystems; reactions are grouped by the subsystem or pathway that their identifiers have in BiGG, VMH, KEGG or MetaCyc, so a group may be only a fragment of its pathway.

reaction | equation | compartment | EC | gene rule | PMID
guanosine-3',5'-bis(diphosphate) 3'-diphosphohydrolase | H2O + Guanosine 3',5'-bis(diphosphate) -> PPi + GDP | cytosol | 3.1.7.2 | DGO_RS05140 | -
ATP:AMP phosphotransferase | ATP + AMP + H+ <-> 2 ADP | cytosol | 2.7.4.3 | DGO_RS12995 | -
1-(5-Phospho-D-ribosyl)-5-amino-4-imidazolecarboxylate carboxy-lyase | H+ + 5'-Phosphoribosyl-4-carboxy-5-aminoimidazole -> CO2 + AIR | cytosol | 4.1.1.21 | (DGO_RS13575 and DGO_RS13570) or DGO_RS13570 or DGO_RS13575 | -
2-(Formamido)-N1-(5-phosphoribosyl)acetamidine cyclo-ligase (ADP-forming) | ATP + 5'-Phosphoribosylformylglycinamidine <-> ADP + Phosphate + H+ + AIR | cytosol | 6.3.3.1 | DGO_RS11015 | -
rxn04457 | 5-Hydroxy-2-oxo-4-ureido-2,5-dihydro-1H-imidazole-5-carboxylate -> CO2 + (R)-Allantoin | cytosol | - | - | -
5-phosphoribosylamine:diphosphate phospho-alpha-D-ribosyltransferase (glutamate-amidating) | H2O + L-Glutamine + PRPP -> PPi + L-Glutamate + H+ + 5-Phosphoribosylamine | cytosol | 2.4.2.14 | DGO_RS14570 | -
5-Phospho-D-ribosylamine:glycine ligase (ADP-forming) | ATP + Glycine + 5-Phosphoribosylamine -> ADP + Phosphate + H+ + GAR | cytosol | 6.3.4.13 | DGO_RS07870 | -
10-Formyltetrahydrofolate:5'-phosphoribosylglycinamide formyltransferase | 10-Formyltetrahydrofolate + GAR <-> H+ + Tetrahydrofolate + N-Formyl-GAR | cytosol | 2.1.2.2 | DGO_RS04860 | -
10-Formyltetrahydrofolate:5'-phosphoribosyl-5-amino-4-imidazolecarboxamide formyltransferase | 10-Formyltetrahydrofolate + AICAR <-> Tetrahydrofolate + FAICAR | cytosol | 2.1.2.3 | DGO_RS11585 | -
IMP 1,2-hydrolase (decyclizing) | H2O + IMP <-> FAICAR | cytosol | 2.1.2.3, 3.5.4.10 | DGO_RS11585 | -
5'-Phosphoribosylformylglycinamide:L-glutamine amido-ligase (ADP-forming) | H2O + ATP + L-Glutamine + N-Formyl-GAR -> ADP + Phosphate + L-Glutamate + H+ + 5'-Phosphoribosylformylglycinamidine | cytosol | 6.3.5.3 | DGO_RS14550 and DGO_RS14555 and DGO_RS14565 | -
ATP:GDP phosphotransferase | ATP + GDP <-> ADP + GTP | cytosol | 2.7.4.6 | DGO_RS02065 | -
Adenosine 5'-monophosphate phosphohydrolase | H2O + AMP -> Phosphate + Adenosine | cytosol | 3.1.3.5 | DGO_RS15340 and DGO_RS08985 | -
Adenosine ribohydrolase | H2O + Adenosine <-> D-Ribose + Adenine | cytosol | 3.2.2.1, 3.2.2.7, 3.2.2.8 | DGO_RS05970 | -
Xanthosine ribohydrolase | H2O + Xanthosine <-> D-Ribose + XAN | cytosol | 3.2.2.1, 3.2.2.8 | DGO_RS05970 | -
Inosine ribohydrolase | H2O + Inosine <-> D-Ribose + HYXN | cytosol | 3.2.2.1, 3.2.2.2, 3.2.2.8 | DGO_RS05970 | -
Guanosine ribohydrolase | H2O + Guanosine <-> D-Ribose + Guanine | cytosol | 3.2.2.1, 3.2.2.8 | DGO_RS05970 | -
guanosine:phosphate alpha-D-ribosyltransferase | Phosphate + Guanosine <-> Guanine + Ribose 1-phosphate | cytosol | 2.4.2.1, 2.4.2.15 | DGO_RS07740 | -
GMP:diphosphate 5-phospho-alpha-D-ribosyltransferase | PRPP + Guanine -> PPi + H+ + GMP | cytosol | 2.4.2.22, 2.4.2.7, 2.4.2.8 | DGO_RS09225 | -
Guanosine 5'-monophosphate phosphohydrolase | H2O + GMP -> Phosphate + Guanosine | cytosol | 3.1.3.5 | DGO_RS15340 and DGO_RS08985 | -
ATP:GMP phosphotransferase | ATP + H+ + GMP <-> ADP + GDP | cytosol | 2.7.4.8 | DGO_RS14940 | -
Deoxyguanosine:orthophosphate ribosyltransferase | Phosphate + Deoxyguanosine <-> Guanine + deoxyribose-1-phosphate | cytosol | 2.4.2.1, 2.4.2.4 | DGO_RS07740 | -
Guanine aminohydrolase | H2O + H+ + Guanine -> NH3 + XAN | cytosol | 3.5.4.3 | DGO_RS16645 | -
hypoxanthine:NAD+ oxidoreductase | H2O + NAD + HYXN <-> NADH + H+ + XAN | cytosol | 1.17.1.4 | (DGO_RS03135 and DGO_RS03635) or DGO_RS16635 or DGO_RS16630 or DGO_RS16630 | -
xanthine:NAD+ oxidoreductase | H2O + NAD + XAN -> NADH + H+ + Urate | cytosol | 1.1.1.204, 1.17.1.4 | (DGO_RS03135 and DGO_RS03635) or (DGO_RS16635 and DGO_RS16630) | -
XMP:pyrophosphate phosphoribosyltransferase | PRPP + XAN -> PPi + H+ + XMP | cytosol | 2.4.2.22, 2.4.2.8 | DGO_RS09225 or DGO_RS04645 | -
Xanthosine-5'-phosphate:L-glutamine amido-ligase (AMP-forming) | H2O + ATP + L-Glutamine + XMP -> PPi + AMP + L-Glutamate + 3 H+ + GMP | cytosol | 6.3.5.2 | DGO_RS05245 | -
Xanthosine 5'-phosphate phosphohydrolase | H2O + XMP -> Phosphate + Xanthosine | cytosol | 3.1.3.5 | DGO_RS15340 and DGO_RS08985 | -
Xanthosine:orthophosphate ribosyltransferase | Phosphate + Xanthosine <-> XAN + Ribose 1-phosphate | cytosol | 2.4.2.-, 2.4.2.1 | DGO_RS07740 | -
inosine:phosphate alpha-D-ribosyltransferase | Phosphate + Inosine <-> HYXN + Ribose 1-phosphate | cytosol | 2.4.2.1, 2.4.2.15 | DGO_RS07740 | -
IMP:diphosphate phospho-D-ribosyltransferase | PRPP + HYXN -> PPi + H+ + IMP | cytosol | 2.4.2.8 | DGO_RS09225 | -
IMP:L-aspartate ligase (GDP-forming) | GTP + L-Aspartate + IMP -> Phosphate + GDP + 2 H+ + Adenylosuccinate | cytosol | 6.3.4.4 | DGO_RS13860 | -
N6-(1,2-dicarboxyethyl)AMP AMP-lyase (fumarate-forming) | Adenylosuccinate <-> AMP + Fumarate | cytosol | 4.3.2.2 | DGO_RS06865 | -
1-(5'-Phosphoribosyl)-5-amino-4-(N-succinocarboxamide)-imidazole AMP-lyase | SAICAR <-> H+ + Fumarate + AICAR | cytosol | 4.3.2.2 | DGO_RS06865 | -
Inosine 5'-monophosphate phosphohydrolase | H2O + IMP -> Phosphate + Inosine | cytosol | 3.1.3.5, 3.1.3.99 | DGO_RS15340 and DGO_RS08985 | -
IMP:NAD+ oxidoreductase | H2O + NAD + IMP <-> NADH + H+ + XMP | cytosol | 1.1.1.205 | DGO_RS11185 | -
Deoxyinosine:orthophosphate ribosyltransferase | Phosphate + Deoxyinosine <-> HYXN + deoxyribose-1-phosphate | cytosol | 2.4.2.1, 2.4.2.4 | DGO_RS07740 | -
Deoxyadenosine:orthophosphate ribosyltransferase | Phosphate + Deoxyadenosine <-> Adenine + deoxyribose-1-phosphate | cytosol | 2.4.2.1 | DGO_RS07740 | -
Adenine aminohydrolase | H2O + H+ + Adenine -> NH3 + HYXN | cytosol | 3.5.4.2 | DGO_RS01855 | -
AMP:diphosphate phospho-D-ribosyltransferase | PRPP + Adenine -> PPi + AMP + H+ | cytosol | 2.4.2.7, 2.4.2.8 | DGO_RS02450 and DGO_RS05675 | -
Adenosine:phosphate alpha-D-ribosyltransferase | Phosphate + Adenosine <-> Adenine + Ribose 1-phosphate | cytosol | 2.4.2.1 | DGO_RS07740 | -
1-(5-Phosphoribosyl)-5-amino-4-carboxyimidazole:L-aspartate ligase (ADP-forming) | ATP + L-Aspartate + 5'-Phosphoribosyl-4-carboxy-5-aminoimidazole -> ADP + Phosphate + H+ + SAICAR | cytosol | 6.3.2.6 | DGO_RS14545 | -
ATP:IDP phosphotransferase | ATP + IDP <-> ADP + ITP | cytosol | 2.7.4.6 | DGO_RS02065 | -
ADPribose ribophosphohydrolase | H2O + ADPribose -> AMP + 2 H+ + ribose-5-phosphate | cytosol | 3.6.1.-, 3.6.1.13, 3.6.1.21 | DGO_RS05605 and DGO_RS09280 and DGO_RS12690 and DGO_RS00690 | -
2'-Deoxyadenosine 5'-diphosphate:oxidized-thioredoxin 2'-oxidoreductase | ADP + trdrd -> H2O + dADP + trdox | cytosol | 1.17.4.1 | DGO_RS16045 and DGO_RS16050 | -
ATP:dAMP phosphotransferase | ATP + H+ + dAMP <-> ADP + dADP | cytosol | 2.7.4.11, 2.7.4.3 | DGO_RS12995 | -
ATP:dADP phosphotransferase | ATP + dADP <-> ADP + dATP | cytosol | 2.7.4.6 | DGO_RS02065 | -
ATP:sulfate adenylyltransferase | ATP + Sulfate <-> PPi + APS | cytosol | 2.7.7.4 | DGO_RS08695 | -
ATP:adenylylsulfate 3'-phosphotransferase | ATP + APS <-> ADP + 3-phosphoadenylylsulfate + H+ | cytosol | 2.7.1.25 | DGO_RS08685 | -
ATP:GTP 3'-diphosphotransferase | ATP + GTP <-> AMP + 2 H+ + Guanosine 5'-triphosphate,3'-diphosphate | cytosol | 2.7.6.5 | DGO_RS05140 | -
Urea amidohydrolase | H2O + 2 H+ + Urea -> CO2 + 2 NH3 | cytosol | 3.5.1.5 | (DGO_RS03835 and DGO_RS03830) or (DGO_RS03815 and DGO_RS03810 and DGO_RS03840 and DGO_RS03845) | -
2',3'-Cyclic AMP 3'-nucleotidohydrolase | H2O + 2',3'-Cyclic AMP -> H+ + 3'-AMP | cytosol | 3.1.4.16 | DGO_RS04880 | -
2',3'-Cyclic GMP 3'-nucleotidohydrolase | H2O + 2',3'-Cyclic GMP -> H+ + Gp | cytosol | 3.1.4.16 | DGO_RS04880 | -
2'-Deoxyguanosine 5'-diphosphate:oxidized-thioredoxin 2'-oxidoreductase | GDP + trdrd -> H2O + dGDP + trdox | cytosol | 1.17.4.1 | DGO_RS16045 and DGO_RS16050 | -
ATP:(d)GMP phosphotransferase | ATP + H+ + dGMP <-> ADP + dGDP | cytosol | 2.7.4.12, 2.7.4.8 | DGO_RS14940 | -
ATP:dGDP phosphotransferase | ATP + dGDP <-> ADP + dGTP | cytosol | 2.7.4.6 | DGO_RS02065 | -
2'-Deoxyguanosine 5'-monophosphate phosphohydrolase | H2O + dGMP -> Phosphate + Deoxyguanosine | cytosol | 3.1.3.5 | DGO_RS15340 and DGO_RS08985 | -
ATP:deoxyguanosine 5'-phosphotransferase | ATP + Deoxyguanosine <-> ADP + H+ + dGMP | cytosol | 2.7.1.113 | DGO_RS00930 and DGO_RS00935 | -
ATP:deoxyadenosine 5'-phosphotransferase | ATP + Deoxyadenosine <-> ADP + H+ + dAMP | cytosol | 2.7.1.76 | DGO_RS00930 and DGO_RS00935 | -
2'-Deoxyadenosine 5'-monophosphate phosphohydrolase | H2O + dAMP -> Phosphate + Deoxyadenosine | cytosol | 3.1.3.5 | DGO_RS15340 and DGO_RS08985 | -

Genes: DGO_RS09225, DGO_RS07740, DGO_RS06865, DGO_RS03135, DGO_RS03635, DGO_RS16635, DGO_RS16630, DGO_RS08685, DGO_RS05140, DGO_RS12995, DGO_RS01855, DGO_RS15340, DGO_RS08985, DGO_RS13575, DGO_RS13570, DGO_RS05245, DGO_RS00930, DGO_RS00935, DGO_RS05970, DGO_RS02450, DGO_RS05675, DGO_RS14570, DGO_RS02065, DGO_RS13860, DGO_RS14940, DGO_RS14545, DGO_RS04645, DGO_RS11585, DGO_RS05605, DGO_RS09280, DGO_RS12690, DGO_RS00690, DGO_RS07870, DGO_RS16045, DGO_RS16050, DGO_RS08695, DGO_RS03835, DGO_RS03830, DGO_RS03815, DGO_RS03810, DGO_RS03840, DGO_RS03845, DGO_RS11015, DGO_RS04880, DGO_RS11185, DGO_RS14550, DGO_RS14555, DGO_RS14565, DGO_RS16645, DGO_RS04860

Subsystem: Purine metabolism